One carbon pool by folate in Alloprevotella tannerae ATCC 51259
Subsystem of 626522.3 (emmamglass/bacterialvaginosis_interactions), a genome-scale metabolic model of Alloprevotella tannerae ATCC 51259. It holds 15 reactions and 10 genes.
The model file names no subsystems; reactions are grouped by the subsystem or pathway that their identifiers have in BiGG, VMH, KEGG or MetaCyc, so a group may be only a fragment of its pathway.
The model names genes by KEGG entries, such as pit:PIN17_A1822. These are probably homologs, not this organism's own genes.

1. 5-Formyltetrahydrofolate:L-glutamate N-formiminotransferase, EC 2.1.2.5
   5-Formyltetrahydrofolate + L-Glutamate -> N-Formyl-L-glutamate + H+ + Tetrahydrofolate  (cytosol)
   Genes: pit:PIN17_A1822

2. 10-Formyltetrahydrofolate:L-methionyl-tRNA N-formyltransferase, EC 2.1.2.9
   L-Methionyl-tRNA + 10-Formyltetrahydrofolate <-> Tetrahydrofolate + N-Formylmethionyl-tRNA + H+  (cytosol)
   Genes: exm:U719_10860 or srb:P148_SR1C001G0826 or alq:C7Y71_000365

3. Formate--Tetrahydrofolate Ligase, EC 6.3.4.3
   ATP + Formate + Tetrahydrofolate <-> ADP + Phosphate + 10-Formyltetrahydrofolate  (cytosol)
   Genes: pit:PIN17_A0100

4. Methenyltetrahydrofolate Cyclohydrolase, EC 3.5.4.9
   10-Formyltetrahydrofolate + H+ <-> 5-10-Methenyltetrahydrofolate + H2O  (cytosol)
   Genes: pit:PIN17_A1367

5. Methylenetetrahydrofolate Dehydrogenase (Nadp+), EC 1.5.1.5
   NADPH + 5-10-Methenyltetrahydrofolate <-> 5-10-Methylenetetrahydrofolate + NADP  (cytosol)
   Genes: pit:PIN17_A1367

6. 5-Formiminotetrahydrofolate ammonia-lyase (cyclizing), EC 4.3.1.4
   5-Formiminotetrahydrofolate + 2 H+ <-> NH3 + 5-10-Methenyltetrahydrofolate  (cytosol)
   Genes: pit:PIN17_A1822

7. N2-Formyl-N1-(5-phospho-D-ribosyl)glycinamide formyltransferase, EC 2.1.2.2
   2 H+ + Tetrahydrofolate + N-Formyl-GAR <-> H2O + 5-10-Methenyltetrahydrofolate + GAR  (cytosol)
   Genes: alq:C7Y71_009095

8. 5,6,7,8-Tetrahydrofolate:Nadp+ Oxidoreductase, EC 1.5.1.3
   Folate + 2 NADPH + 2 H+ <-> 2 NADP + Tetrahydrofolate  (cytosol)
   Genes: alq:C7Y71_010640

9. 5,6,7,8-tetrahydrofolate:NADP+ oxidoreductase, EC 1.5.1.3
   NADP + Tetrahydrofolate <-> NADPH + H+ + Dihydrofolate  (cytosol)
   Genes: alq:C7Y71_010640

10. Dihydrofolate:NAD+ oxidoreductase, EC 1.5.1.3
   NAD + Dihydrofolate <-> NADH + H+ + Folate  (cytosol)
   Genes: alq:C7Y71_010640

11. 5,6,7,8-Tetrahydrofolate:NAD+ oxidoreductase, EC 1.5.1.3
   2 NAD + Tetrahydrofolate <-> 2 NADH + 2 H+ + Folate  (cytosol)
   Genes: alq:C7Y71_010640

12. Dihydrofolate:NADP+ oxidoreductase, EC 1.5.1.3
   NADP + Dihydrofolate <-> NADPH + H+ + Folate  (cytosol)
   Genes: alq:C7Y71_010640

13. 5,6,7,8-Tetrahydrofolate:NAD+ oxidoreductase, EC 1.5.1.3
   NADH + H+ + Dihydrofolate <-> NAD + Tetrahydrofolate  (cytosol)
   Genes: alq:C7Y71_010640

14. 5-Formyltetrahydrofolate Cyclo-Ligase, EC 6.3.3.2
   ATP + 5-Formyltetrahydrofolate -> ADP + Phosphate + 5-10-Methenyltetrahydrofolate  (cytosol)
   Genes: lpil:LIP_0154

15. RXN-6321, EC 2.1.2.10
   H+ + 5-Formyltetrahydrofolate -> H2O + 5-10-Methenyltetrahydrofolate  (cytosol)
   Genes: alq:C7Y71_001035